1357994.3 (emmamglass/PATHGENN): Lysine biosynthesis
Organism: Campylobacter jejuni subsp. jejuni 00-2425
11 reactions and 12 genes.
The model file names no subsystems; reactions are grouped by the subsystem or pathway that their identifiers have in BiGG, VMH, KEGG or MetaCyc, so a group may be only a fragment of its pathway.
The model names genes by KEGG entries, such as tid:Thein_0755. These are probably homologs, not this organism's own genes.

1. N-Succinyl-LL-2,6-diaminoheptanedioate amidohydrolase (rxn01973_c), EC 3.5.1.18
   N-Succinyl-L-2,6-diaminopimelate + H2O <=> Succinate + LL-2,6-Diaminopimelate  (cytosol)
   Genes: cje:Cj1048c

2. Ll-Dap Aminotransferase (rxn24414_c), EC 2.6.1.83
   2-Oxoglutarate + LL-2,6-Diaminopimelate => H2O + L-Glutamate + H+ + tetrahydrodipicolinate  (cytosol)
   Genes: tid:Thein_0755

3. N-Succinyl-L-2,6-Diaminoheptanedioate:2-Oxoglutarate Amino-Transferase (rxn03087_c), EC 2.6.1.17
   N-Succinyl-L-2,6-diaminopimelate + 2-Oxoglutarate <=> N-Succinyl-L-2-amino-6-oxopimelate + L-Glutamate  (cytosol)
   Genes: cjej:N564_00212

4. Succinyl-Coa:2,3,4,5-Tetrahydropyridine-2,6-Dicarboxylate N-Succinyltransferase (rxn03031_c), EC 2.3.1.117
   tetrahydrodipicolinate + H2O + Succinyl-CoA <=> N-Succinyl-L-2-amino-6-oxopimelate + CoA  (cytosol)
   Genes: cje:Cj1605c

5. (S)-2,3,4,5-tetrahydropyridine-2,6-dicarboxylate:NAD(P)+ oxidoreductase (rxn27816_c), EC 1.3.1.26
   NAD + tetrahydrodipicolinate <=> Dihydrodipicolinate + NADH + H+  (cytosol)
   Genes: cje:Cj0197c

6. (S)-2,3,4,5-tetrahydropyridine-2,6-dicarboxylate:NAD(P)+ oxidoreductase (rxn27815_c), EC 1.3.1.26
   NADP + tetrahydrodipicolinate <=> NADPH + H+ + Dihydrodipicolinate  (cytosol)
   Genes: cje:Cj0197c

7. DAPE (rxn27789_c), EC 5.1.1.7
   LL-2,6-Diaminopimelate <=> meso-2,6-Diaminopimelate  (cytosol)
   Genes: cje:Cj1531

8. DAP-decarboxylase (rxn27788_c), EC 4.1.1.20
   meso-2,6-Diaminopimelate + H+ => CO2 + L-Lysine  (cytosol)
   Genes: cje:Cj0314

9. N6-(L-1,3-Dicarboxypropyl)-L-Lysine:Nad+ Oxidoreductase (L-Lysine-Forming) (rxn00510_c), EC 1.5.1.7
   Saccharopine + H2O + NAD <=> L-Lysine + NADH + 2-Oxoglutarate + H+  (cytosol)
   Genes: cje:Cj0172c

10. Udp-N-Acetylmuramoyl-L-Alanyl-D-Glutamate:(L)-Meso-2,6-Diaminoheptanedioate Gamma-Ligase (Adp-Forming) (rxn02011_c), EC 6.3.2.13
   UDP-N-acetylmuramoyl-L-alanyl-D-glutamate + ATP + meso-2,6-Diaminopimelate => UDP-N-acetylmuramoyl-L-alanyl-D-gamma-glutamyl-meso-2-6-diaminopimelate + ADP + Phosphate + H+  (cytosol)
   Genes: cje:Cj1641

11. UDP-N-acetylmuramoyl-L-alanyl-D-glutamyl-meso-2,6-diaminopimeloyl-D-alanyl-D-alanine synthetase (rxn13914_c), EC 6.3.2.10, 6.3.2.15
   Ala-Ala + UDP-N-acetylmuramoyl-L-alanyl-D-gamma-glutamyl-meso-2-6-diaminopimelate + ATP <=> UDP-N-acetylmuramoyl-L-alanyl-D-glutamyl-6-carboxy-L-lysyl-D-alanyl- D-alanine + ADP + Phosphate + H+  (cytosol)
   Genes: hmo:HM1_1592 or kim:G3T16_04170 or cje:Cj0795c

Genes: hmo:HM1_1592, kim:G3T16_04170, cje:Cj0795c, cjej:N564_00212, cje:Cj1048c, cje:Cj1605c, cje:Cj0197c, tid:Thein_0755, cje:Cj0172c, cje:Cj0314, cje:Cj1641, cje:Cj1531